One subsystem of SW620_Zielinski_2017_core (PhysiCelldFBA/dfba_sbml_models), a genome-scale metabolic model of Homo sapiens: 15 reactions and 14 genes.
The model file names no subsystems; reactions are grouped by the subsystem or pathway that their identifiers have in BiGG, VMH, KEGG or MetaCyc, so a group may be only a fragment of its pathway.

1. C-4 sterol methyl oxidase (4,4-dimethylzymosterol)
   4,4-dimethylzymosterol + 3 H+ + 3 Nicotinamide adenine dinucleotide phosphate - reduced + 3 O2 → 4-Methylzymosterol intermediate 1 + 4 H2O + 3 Nicotinamide adenine dinucleotide phosphate  (endoplasmic reticulum)
   Genes: MSMO1

2. C-3 sterol dehydrogenase (4-methylzymosterol)
   4-Methylzymosterol intermediate 1 + Nicotinamide adenine dinucleotide phosphate → 4-Methylzymosterol intermediate 2 + CO2 + H+ + Nicotinamide adenine dinucleotide phosphate - reduced  (endoplasmic reticulum)
   Genes: NSDHL

3. C-4 methyl sterol oxidase
   4-Methylzymosterol intermediate 2 + Nicotinamide adenine dinucleotide phosphate + O2 → CO2 + H+ + Nicotinamide adenine dinucleotide phosphate - reduced + zymosterol intermediate 2  (endoplasmic reticulum)
   Genes: NSDHL

4. C-3 sterol keto reductase (zymosterol)
   H+ + Nicotinamide adenine dinucleotide phosphate - reduced + zymosterol intermediate 2 → Nicotinamide adenine dinucleotide phosphate + zymosterol  (endoplasmic reticulum)
   Genes: HSD17B4

5. 3-beta-hydroxysteroid-delta(8),delta(7)-isomerase, EC 5.3.3.5
   zymosterol → Cholesta-7,24-dien-3beta-ol  (endoplasmic reticulum)
   Genes: EBP

6. 24-dehydrocholesterol reductase [Precursor]
   Cholesta-7,24-dien-3beta-ol + Flavin adenine dinucleotide reduced + H+ → Flavin adenine dinucleotide oxidized + 5alpha-Cholest-7-en-3beta-ol  (endoplasmic reticulum)
   Genes: DHCR24

7. Lathosterol oxidase, EC 1.14.21.6
   H+ + 5alpha-Cholest-7-en-3beta-ol + Nicotinamide adenine dinucleotide phosphate - reduced + O2 → 7-Dehydrocholesterol + 2 H2O + Nicotinamide adenine dinucleotide phosphate  (endoplasmic reticulum)
   Genes: SC5D

8. 7-dehydrocholesterol reductase, EC 1.3.1.21
   7-Dehydrocholesterol + H+ + Nicotinamide adenine dinucleotide phosphate - reduced → Cholesterol + Nicotinamide adenine dinucleotide phosphate  (endoplasmic reticulum)
   Genes: DHCR7

9. sterol O-acyltransferase (acyl-Coenzyme A: cholesterol acyltransferase) 1
   R group 1 Coenzyme A homo sapiens + Cholesterol → Coenzyme A + cholesterol ester  (endoplasmic reticulum)
   Genes: SOAT1

10. dimethylallyltranstransferase, EC 2.5.1.1
   Dimethylallyl diphosphate + Isopentenyl diphosphate → Geranyl diphosphate + Diphosphate  (peroxisome)
   Genes: FDPS

11. geranyltranstransferase, EC 2.5.1.10
   Geranyl diphosphate + Isopentenyl diphosphate → Farnesyl diphosphate + Diphosphate  (peroxisome)
   Genes: FDPS

12. hydroxymethylglutaryl-CoA lyase, EC 4.1.3.4
   Hydroxymethylglutaryl-CoA → Acetoacetate + Acetyl-CoA  (mitochondrion)
   Genes: HMGCL or HMGCLL1

13. cytochrome P450 lanosterol 14-alpha-demethylase
   2 H+ + Lanosterol + 3 Nicotinamide adenine dinucleotide phosphate - reduced + 3 O2 → 4,4-dimethylcholesta-8,14,24-trienol + Formate + 4 H2O + 3 Nicotinamide adenine dinucleotide phosphate  (endoplasmic reticulum)
   Genes: CYP51A1

14. Squalene synthase, EC 2.5.1.21
   2 Farnesyl diphosphate + H+ + Nicotinamide adenine dinucleotide phosphate - reduced → Nicotinamide adenine dinucleotide phosphate + 2 Diphosphate + Squalene  (endoplasmic reticulum)
   Genes: FDFT1

15. Squalene epoxidase, endoplasmic reticular (NADP), EC 1.14.13.132, 1.14.14.17, 1.14.99.7
   H+ + Nicotinamide adenine dinucleotide phosphate - reduced + O2 + Squalene → (S)-Squalene-2,3-epoxide + H2O + Nicotinamide adenine dinucleotide phosphate  (endoplasmic reticulum)
   Genes: SQLE

Genes: NSDHL, HSD17B4, MSMO1, DHCR24, DHCR7, FDPS, EBP, HMGCL, HMGCLL1, CYP51A1, SC5D, SOAT1, SQLE, FDFT1

Subsystem: Cholesterol metabolism